Rhamnose Metabolism in Thermotoga maritima MSB8
Subsystem of Result_T_maritima_iTZ479 (ankueken/SCC), a genome-scale metabolic model of Thermotoga maritima MSB8. It holds 7 reactions and 3 genes.

- H2O + L-Lactaldehyde + NAD+ => 2 H+ + L-Lactate + NADH in the cytosol. lactaldehyde dehydrogenase, no gene assigned.
- 2 H+ + L-Lactate + NADH => H2O + L-Lactaldehyde + NAD+ in the cytosol. lactaldehyde dehydrogenase, no gene assigned.
- Dihydroxyacetone phosphate + L-Lactaldehyde => L-Rhamnulose 1-phosphate in the cytosol. Rhamnulose-1-phosphate aldolase (EC 4.1.2.19), encoded by TM_1072.
- L-Rhamnulose 1-phosphate => Dihydroxyacetone phosphate + L-Lactaldehyde in the cytosol. Rhamnulose-1-phosphate aldolase (EC 4.1.2.19), encoded by TM_1072.
- L-Rhamnose => L-Rhamnulose in the cytosol. L-rhamnose isomerase (EC 5.3.1.14), encoded by TM_1071.
- L-Rhamnulose => L-Rhamnose in the cytosol. L-rhamnose isomerase (EC 5.3.1.14), encoded by TM_1071.
- ATP + L-Rhamnulose => ADP + H+ + L-Rhamnulose 1-phosphate in the cytosol. rhamnulokinase (EC 2.7.1.5), encoded by TM_1073.